AGORA2 Cutibacterium acnes SK182: Transport, extracellular (part 1 of 3)
Organism: Cutibacterium acnes SK182
459 reactions and 123 genes.

reaction | equation | compartment | EC | gene rule | PMID
1HIBUPGLU_St: Transport of D-Glucuronate (in),1-hydroxy S-ibuprofen-glucuronide | 1-hydroxy S-ibuprofen-glucuronide [extracellular space] => 1-hydroxy S-ibuprofen-glucuronide [cytosol] | several | - | 679193.4.1753_58.peg | -
1HIBUP_Ste: beta-glucuronidase reaction product export,1-hydroxy S-ibuprofen | 1-hydroxy S-ibuprofen [cytosol] => 1-hydroxy S-ibuprofen [extracellular space] | several | - | - | -
1HMDGLUCt: transport of D-Glucuronate 1-OH-midazolam-glucuronide | 1-OH-midazolam-glucuronide [extracellular space] => 1-OH-midazolam-glucuronide [cytosol] | several | - | 679193.4.1753_58.peg | -
1OHMDZte: beta-glucuronidase reaction product export 1-OH-midazolam | 1-OH-midazolam [cytosol] => 1-OH-midazolam [extracellular space] | several | - | - | -
2DMMQ8abc: 2-Demethylmenaquinone 8 uptake via ABC transporter | 2-Demethylmenaquinone 8 [extracellular space] + ATP [cytosol] + H2O [cytosol] => 2-Demethylmenaquinone 8 [cytosol] + ADP [cytosol] + H+ [cytosol] + phosphate [cytosol] | several | - | - | -
2HATVACIDGLUCt: transport of D-Glucuronate 2-hydroxy-atorvastatin-acyl-glucuronide | 2-hydroxy-atorvastatin-acyl-glucuronide [extracellular space] => 2-hydroxy-atorvastatin-acyl-glucuronide [cytosol] | several | - | 679193.4.1753_58.peg | -
2HATVACIDte: beta-glucuronidase reaction product export 2-hydroxy-atorvastatin-acid / ortho-hydroxy-atorvastatin acid | 2-hydroxy-atorvastatin-acid / ortho-hydroxy-atorvastatin acid [cytosol] => 2-hydroxy-atorvastatin-acid / ortho-hydroxy-atorvastatin acid [extracellular space] | several | - | - | -
2HATVLACGLUCt: transport of D-Glucuronate 2-hydroxy-atorvastatin-lactone-glucuronide | 2-hydroxy-atorvastatin-lactone-glucuronide [extracellular space] => 2-hydroxy-atorvastatin-lactone-glucuronide [cytosol] | several | - | 679193.4.1753_58.peg | -
2HATVLACte: beta-glucuronidase reaction product export 2-hydroxy-atorvastatin-lactone / ortho-hydroxy-atorvastatin lactone | 2-hydroxy-atorvastatin-lactone / ortho-hydroxy-atorvastatin lactone [cytosol] => 2-hydroxy-atorvastatin-lactone / ortho-hydroxy-atorvastatin lactone [extracellular space] | several | - | - | -
2HIBUPGLU_St: Transport of D-Glucuronate (in),2-hydroxy S-ibuprofen-glucuronide | 2-hydroxy S-ibuprofen-glucuronide [extracellular space] => 2-hydroxy S-ibuprofen-glucuronide [cytosol] | several | - | 679193.4.1753_58.peg | -
2HIBUP_Ste: beta-glucuronidase reaction product export,2-hydroxy-S-ibuprofen | 2-hydroxy-S-ibuprofen [cytosol] => 2-hydroxy-S-ibuprofen [extracellular space] | several | - | - | -
2OH_CBZ_GLCt: transport of D-Glucuronate 2-Hydroxy Carbamazepine Glucuronide | 2-Hydroxy Carbamazepine Glucuronide [extracellular space] => 2-Hydroxy Carbamazepine Glucuronide [cytosol] | several | - | 679193.4.1753_58.peg | -
2OH_CBZte: beta-glucuronidase reaction product export 2-Hydroxycarbamazepine | 2-Hydroxycarbamazepine [cytosol] => 2-Hydroxycarbamazepine [extracellular space] | several | - | - | -
2OH_MTZ_GLCt: transport of D-Glucuronate 2-Hydroxymetronidazole Glucuronide | 2-Hydroxymetronidazole Glucuronide [extracellular space] => 2-Hydroxymetronidazole Glucuronide [cytosol] | several | - | 679193.4.1753_58.peg | -
2OH_MTZte: beta-glucuronidase reaction product export 2-Hydroxymetronidazole | 2-Hydroxymetronidazole [cytosol] => 2-Hydroxymetronidazole [extracellular space] | several | - | - | -
3HIBUPGLU_St: Transport of D-Glucuronate (in),3-hydroxy S-ibuprofen-glucuronide | 3-hydroxy S-ibuprofen-glucuronide [extracellular space] => 3-hydroxy S-ibuprofen-glucuronide [cytosol] | several | - | 679193.4.1753_58.peg | -
3HIBUP_Ste: beta-glucuronidase reaction product export,3-hydroxy S-ibuprofen | 3-hydroxy S-ibuprofen [cytosol] => 3-hydroxy S-ibuprofen [extracellular space] | several | - | - | -
3MEACMPte: beta-glucuronidase reaction product export 3-methoxy-acetaminophen | 3-methoxy-acetaminophen [cytosol] => 3-methoxy-acetaminophen [extracellular space] | several | - | - | -
3OH_CBZ_GLCt: transport of D-Glucuronate 3-Hydroxy Carbamazepine Glucuronide | 3-Hydroxy Carbamazepine Glucuronide [extracellular space] => 3-Hydroxy Carbamazepine Glucuronide [cytosol] | several | - | 679193.4.1753_58.peg | -
3OH_CBZte: beta-glucuronidase reaction product export 3-Hydroxycarbamazepine | 3-Hydroxycarbamazepine [cytosol] => 3-Hydroxycarbamazepine [extracellular space] | several | - | - | -
3OH_DLOR_GLCt: transport of D-Glucuronate 3-Hydroxydesloratadine Glucuronide | 3-Hydroxydesloratadine Glucuronide [extracellular space] => 3-Hydroxydesloratadine Glucuronide [cytosol] | several | - | 679193.4.1753_58.peg | -
3OH_DLORte: beta-glucuronidase reaction product export 3-Hydroxydesloratadine | 3-Hydroxydesloratadine [cytosol] => 3-Hydroxydesloratadine [extracellular space] | several | - | - | -
3OH_MDEA_GLCt: transport of D-Glucuronate 3-Hydroxy N-Desethylamiodarone Glucuronide (3-Hydroxy_MDEA_Glc) (M15) | 3-Hydroxy N-Desethylamiodarone Glucuronide (3-Hydroxy_MDEA_Glc) (M15) [extracellular space] => 3-Hydroxy N-Desethylamiodarone Glucuronide (3-Hydroxy_MDEA_Glc) (M15) [cytosol] | several | - | 679193.4.1753_58.peg | -
3OH_MDEAte: beta-glucuronidase reaction product export 3-Hydroxy N-Desethylamiodarone (3-Hydroxy_MDEA) (M8) | 3-Hydroxy N-Desethylamiodarone (3-Hydroxy_MDEA) (M8) [cytosol] => 3-Hydroxy N-Desethylamiodarone (3-Hydroxy_MDEA) (M8) [extracellular space] | several | - | - | -
3OH_MXN_GLCt: transport of D-Glucuronate 3-Hydroxymorphinan O-Glucuronide | 3-Hydroxymorphinan O-Glucuronide [extracellular space] => 3-Hydroxymorphinan O-Glucuronide [cytosol] | several | - | 679193.4.1753_58.peg | -
3OH_MXNte: beta-glucuronidase reaction product export 3-Hydroxymorphinan | 3-Hydroxymorphinan [cytosol] => 3-Hydroxymorphinan [extracellular space] | several | - | - | -
4DH_TPNO_1GLCt: transport of D-Glucuronate 4-Dehydroxytempol 1-O-Glucuronide | 4-Dehydroxytempol 1-O-Glucuronide [extracellular space] => 4-Dehydroxytempol 1-O-Glucuronide [cytosol] | several | - | 679193.4.1753_58.peg | -
4DH_TPNOte: beta-glucuronidase reaction product export 4-Dehydroxytempol | 4-Dehydroxytempol [cytosol] => 4-Dehydroxytempol [extracellular space] | several | - | - | -
4HMDGLUCt: transport of D-Glucuronate 4-OH-midazolam-glucuronide | 4-OH-midazolam-glucuronide [extracellular space] => 4-OH-midazolam-glucuronide [cytosol] | several | - | 679193.4.1753_58.peg | -
4OHMDZte: beta-glucuronidase reaction product export 4-OH-midazolam | 4-OH-midazolam [cytosol] => 4-OH-midazolam [extracellular space] | several | - | - | -
4OH_DCF_GLCt: transport of D-Glucuronate 4-Hydroxydiclofenac Glucuronide | 4-Hydroxydiclofenac Glucuronide [extracellular space] => 4-Hydroxydiclofenac Glucuronide [cytosol] | several | - | 679193.4.1753_58.peg | -
4OH_DCFte: beta-glucuronidase reaction product export 4-Hydroxydiclofenac | 4-Hydroxydiclofenac [cytosol] => 4-Hydroxydiclofenac [extracellular space] | several | - | - | -
4OH_KP_GLCt: transport of D-Glucuronate 4-Hydroxybenzyl Ketoprofen Glucuronide | 4-Hydroxybenzyl Ketoprofen Glucuronide [extracellular space] => 4-Hydroxybenzyl Ketoprofen Glucuronide [cytosol] | several | - | 679193.4.1753_58.peg | -
4OH_KPte: beta-glucuronidase reaction product export 4-Hydroxybenzyl Ketoprofen | 4-Hydroxybenzyl Ketoprofen [cytosol] => 4-Hydroxybenzyl Ketoprofen [extracellular space] | several | - | - | -
4OH_LEVOLE_GLCt: transport of D-Glucuronate 4-Hydroxy Levamisole Glucuronide | 4-Hydroxy Levamisole Glucuronide [extracellular space] => 4-Hydroxy Levamisole Glucuronide [cytosol] | several | - | 679193.4.1753_58.peg | -
4OH_LEVOLEte: beta-glucuronidase reaction product export 4-Hydroxy Levamisole (M1) | 4-Hydroxy Levamisole (M1) [cytosol] => 4-Hydroxy Levamisole (M1) [extracellular space] | several | - | - | -
4OH_METH_GLCt: transport of D-Glucuronate 4-Hydroxymethamphetamine Glucuronide | 4-Hydroxymethamphetamine Glucuronide [extracellular space] => 4-Hydroxymethamphetamine Glucuronide [cytosol] | several | - | 679193.4.1753_58.peg | -
4OH_METHte: beta-glucuronidase reaction product export 4-Hydroxymethamphetamine | 4-Hydroxymethamphetamine [cytosol] => 4-Hydroxymethamphetamine [extracellular space] | several | - | - | -
4OH_PROPL_GLCt: transport of D-Glucuronate 4-Hydroxypropranolol Glucuronide | 4-Hydroxypropranolol Glucuronide [extracellular space] => 4-Hydroxypropranolol Glucuronide [cytosol] | several | - | 679193.4.1753_58.peg | -
4OH_PROPLte: beta-glucuronidase reaction product export 4-Hydroxypropanolol | 4-Hydroxypropanolol [cytosol] => 4-Hydroxypropanolol [extracellular space] | several | - | - | -
4OH_TRZ_GLCt: transport of D-Glucuronate 4-Hydroxy Triazolam Glucuronide | 4-Hydroxy Triazolam Glucuronide [extracellular space] => 4-Hydroxy Triazolam Glucuronide [cytosol] | several | - | 679193.4.1753_58.peg | -
4OH_TRZte: beta-glucuronidase reaction product export 4-Hydroxytriazolam | 4-Hydroxytriazolam [cytosol] => 4-Hydroxytriazolam [extracellular space] | several | - | - | -
4OH_VCZ_GLCt: transport of D-Glucuronate 4-Hydroxyvoriconazole Glucuronide | 4-Hydroxyvoriconazole Glucuronide [extracellular space] => 4-Hydroxyvoriconazole Glucuronide [cytosol] | several | - | 679193.4.1753_58.peg | -
4OH_VCZte: beta-glucuronidase reaction product export 4-Hydroxyvoriconazole | 4-Hydroxyvoriconazole [cytosol] => 4-Hydroxyvoriconazole [extracellular space] | several | - | - | -
5OHFVSGLUt: transport of D-Glucuronate 5-hydroxy-fluvastatin-glucuronide | 5-hydroxy-fluvastatin-glucuronide [extracellular space] => 5-hydroxy-fluvastatin-glucuronide [cytosol] | several | - | 679193.4.1753_58.peg | -
5OHFVSte: beta-glucuronidase reaction product export 5-hydroxy-fluvastatin | 5-hydroxy-fluvastatin [cytosol] => 5-hydroxy-fluvastatin [extracellular space] | several | - | - | -
5OH_SULFP_GLCt: transport of D-Glucuronate 5-Hydroxy-Sulfapyridine-O-Glucuronide | 5-Hydroxy-Sulfapyridine-O-Glucuronide [extracellular space] => 5-Hydroxy-Sulfapyridine-O-Glucuronide [cytosol] | several | - | 679193.4.1753_58.peg | -
5OH_SULFPte: beta-glucuronidase reaction product export 5-Hydroxy-Sulfapyridine | 5-Hydroxy-Sulfapyridine [cytosol] => 5-Hydroxy-Sulfapyridine [extracellular space] | several | - | - | -
6BHGLZGLCt: transport of D-Glucuronate 6-beta-OH-gliclazide-glucuronide | 6-beta-OH-gliclazide-glucuronide [extracellular space] => 6-beta-OH-gliclazide-glucuronide [cytosol] | several | - | 679193.4.1753_58.peg | -
6BHGLZte: beta-glucuronidase reaction product export 6-beta-OH-gliclazide | 6-beta-OH-gliclazide [cytosol] => 6-beta-OH-gliclazide [extracellular space] | several | - | - | -
6OHFVSGLUt: transport of D-Glucuronate 6-hydroxy-fluvastatin-glucuronide | 6-hydroxy-fluvastatin-glucuronide [extracellular space] => 6-hydroxy-fluvastatin-glucuronide [cytosol] | several | - | 679193.4.1753_58.peg | -
6OHFVSte: beta-glucuronidase reaction product export 6-hydroxy-fluvastatin | 6-hydroxy-fluvastatin [cytosol] => 6-hydroxy-fluvastatin [extracellular space] | several | - | - | -
7BHGLZGLCt: Transport of D-Glucuronate (in),7-beta-OH-gliclazide-glucuronide | 7-beta-OH-gliclazide-glucuronide [extracellular space] => 7-beta-OH-gliclazide-glucuronide [cytosol] | several | - | 679193.4.1753_58.peg | -
7BHGLZte: beta-glucuronidase reaction product export,7-beta-OH-gliclazide | 7-beta-OH-gliclazide [cytosol] => 7-beta-OH-gliclazide [extracellular space] | several | - | - | -
7OH_EFV_GLCt: transport of D-Glucuronate 7-hydroxy-Efavirenz Glucuronide | 7-hydroxy-Efavirenz Glucuronide [extracellular space] => 7-hydroxy-Efavirenz Glucuronide [cytosol] | several | - | 679193.4.1753_58.peg | -
7OH_EFVte: beta-glucuronidase reaction product export 7-hydroxy-Efavirenz | 7-hydroxy-Efavirenz [cytosol] => 7-hydroxy-Efavirenz [extracellular space] | several | - | - | -
814DIOH_EFV_GLCt: transport of D-Glucuronate 8 14-Dihydroxyefavirenz Glucuronide | 8,14-Dihydroxyefavirenz Glucuronide [extracellular space] => 8,14-Dihydroxyefavirenz Glucuronide [cytosol] | several | - | 679193.4.1753_58.peg | -
814DIOH_EFVte: beta-glucuronidase reaction product export 8 14-Dihydroxyefavirenz | 8,14-Dihydroxyefavirenz [cytosol] => 8,14-Dihydroxyefavirenz [extracellular space] | several | - | - | -
8OH_EFV_GLCt: transport of D-Glucuronate 8-hydroxy-Efavirenz Glucuronide | 8-hydroxy-Efavirenz Glucuronide [extracellular space] => 8-hydroxy-Efavirenz Glucuronide [cytosol] | several | - | 679193.4.1753_58.peg | -
8OH_EFVte: beta-glucuronidase reaction product export 8-hydroxy-Efavirenz | 8-hydroxy-Efavirenz [cytosol] => 8-hydroxy-Efavirenz [extracellular space] | several | - | - | -
ACGApts: N-Acetyl-D-glucosamine transport via PEP:Pyr PTS | N-acetyl-D-glucosamine [extracellular space] + Phosphoenolpyruvate [cytosol] => N-acetyl-D-glucosamine 6-phosphate(2-) [cytosol] + Pyruvate [cytosol] | several | 2.7.1.69 | HMPREF9205_RS00870 and (HMPREF9205_RS09515 or HMPREF9205_RS00630) and (HMPREF9205_RS00630 or HMPREF9205_RS09515) and unknown gene | -
ACMPGLUt: transport of D-Glucuronate Acetaminophen glucuronide | Acetaminophen glucuronide [extracellular space] => Acetaminophen glucuronide [cytosol] | several | - | 679193.4.1753_58.peg | -
ACMP_GLCt: transport of D-Glucuronate Acetaminophen Glucuronide | Acetaminophen Glucuronide [extracellular space] => Acetaminophen Glucuronide [cytosol] | several | - | 679193.4.1753_58.peg | -
ACMPte: beta-glucuronidase reaction product export Acetaminophen | acetaminophen/ paracetamol [cytosol] => acetaminophen/ paracetamol [extracellular space] | several | - | - | -
ACTNdiff: R acetoin diffusion | (R)-Acetoin [extracellular space] <=> (R)-Acetoin [cytosol] | several | - | - | -
AC_AMN_B_GLY_GLCt: transport of D-Glucuronate Acetyl 4-Aminobenzoylglycine Glucuronide | Acetyl 4-Aminobenzoylglycine Glucuronide [extracellular space] => Acetyl 4-Aminobenzoylglycine Glucuronide [cytosol] | several | - | 679193.4.1753_58.peg | -
AC_AMN_B_GLYte: beta-glucuronidase reaction product export Acetyl 4-Aminobenzoylglycine | Acetyl 4-Aminobenzoylglycine [cytosol] => Acetyl 4-Aminobenzoylglycine [extracellular space] | several | - | - | -
ACtr: acetate transporter | Acetate [extracellular space] <=> Acetate [cytosol] | several | - | - | -
ADOCBLabc: Adenosylcobalamin transport via ABC system | Adenosylcobalamin [extracellular space] + ATP [cytosol] + H2O [cytosol] => Adenosylcobalamin [cytosol] + ADP [cytosol] + H+ [cytosol] + phosphate [cytosol] | several | - | 679193.4.1621_55.peg or 679193.4.1622_55.peg or 679193.4.1623_56.peg or 679193.4.1624_54.peg or 679193.4.2221_56.peg | -
ALAASPabc: L-alanyl-L-aspartate transport via ABC system | L-alanyl-L-aspartate [extracellular space] + ATP [cytosol] + H2O [cytosol] => ADP [cytosol] + L-alanyl-L-aspartate [cytosol] + H+ [cytosol] + phosphate [cytosol] | several | - | HMPREF9205_RS02065 or (HMPREF9205_RS06850 or HMPREF9205_RS02060) or HMPREF9205_RS04730 or HMPREF9205_RS02045 | -
ALAGLNabc: L-alanyl-L-glutamine transport via ABC system | L-alanyl-L-glutamine [extracellular space] + ATP [cytosol] + H2O [cytosol] => ADP [cytosol] + L-alanyl-L-glutamine [cytosol] + H+ [cytosol] + phosphate [cytosol] | several | - | HMPREF9205_RS02065 or (HMPREF9205_RS02060 or HMPREF9205_RS06850) or HMPREF9205_RS04730 or HMPREF9205_RS02045 | -
ALAGLUabc: L-alanyl-L-glutamate transport via ABC system | L-alanyl-L-glutamate [extracellular space] + ATP [cytosol] + H2O [cytosol] => ADP [cytosol] + L-alanyl-L-glutamate [cytosol] + H+ [cytosol] + phosphate [cytosol] | several | - | HMPREF9205_RS02065 or (HMPREF9205_RS02060 or HMPREF9205_RS06850) or HMPREF9205_RS04730 or HMPREF9205_RS02045 | -
ALAGLYabc: L-alanylglycine transport via ABC system | L-alanylglycine [extracellular space] + ATP [cytosol] + H2O [cytosol] => ADP [cytosol] + L-alanylglycine [cytosol] + H+ [cytosol] + phosphate [cytosol] | several | - | HMPREF9205_RS02065 or (HMPREF9205_RS06850 or HMPREF9205_RS02060) or HMPREF9205_RS04730 or HMPREF9205_RS02045 | -
ALAHISabc: L-alanyl-L-histidine transport via ABC system | L-alanyl-L-histidine [extracellular space] + ATP [cytosol] + H2O [cytosol] => ADP [cytosol] + L-alanyl-L-histidine [cytosol] + H+ [cytosol] + phosphate [cytosol] | several | - | HMPREF9205_RS02065 or (HMPREF9205_RS06850 or HMPREF9205_RS02060) or HMPREF9205_RS04730 or HMPREF9205_RS02045 | -
ALALEUabc: L-alanyl-L-leucine transport via ABC system | L-alanyl-L-leucine [extracellular space] + ATP [cytosol] + H2O [cytosol] => ADP [cytosol] + L-alanyl-L-leucine [cytosol] + H+ [cytosol] + phosphate [cytosol] | several | - | HMPREF9205_RS02065 or (HMPREF9205_RS06850 or HMPREF9205_RS02060) or HMPREF9205_RS04730 or HMPREF9205_RS02045 | -
ALAPAT4te: Transport of Alanine via Pat4 | L-alanine [extracellular space] <=> L-alanine [cytosol] | several | - | 679193.4.1003.peg or 679193.4.1487.peg or 679193.4.1804.peg or 679193.4.1805.peg | -
ALATHRabc: L-alanyl-L-threonine transport via ABC system | L-alanyl-L-threonine [extracellular space] + ATP [cytosol] + H2O [cytosol] => ADP [cytosol] + L-alanyl-L-threonine [cytosol] + H+ [cytosol] + phosphate [cytosol] | several | - | HMPREF9205_RS02065 or (HMPREF9205_RS02060 or HMPREF9205_RS06850) or HMPREF9205_RS04730 or HMPREF9205_RS02045 | -
ALAt2: L-alanine transport in via proton symport | L-alanine [extracellular space] + H+ [extracellular space] => L-alanine [cytosol] + H+ [cytosol] | several | - | HMPREF9205_RS05620 | -
ALLTNt2r: Allatoin transport in via proton symport | Allantoin [extracellular space] + H+ [extracellular space] <=> Allantoin [cytosol] + H+ [cytosol] | several | - | (HMPREF9205_RS02330 or HMPREF9205_RS0110620) or WP_002520332.1 | -
ALPZ_4OH_GLCt: transport of D-Glucuronate 4-Hydroxyalprazolam Glucuronide | 4-Hydroxyalprazolam Glucuronide [extracellular space] => 4-Hydroxyalprazolam Glucuronide [cytosol] | several | - | 679193.4.1753_58.peg | -
ALPZ_4OHte: beta-glucuronidase reaction product export 4-Hydroxyalprazolam | 4-Hydroxyalprazolam [cytosol] => 4-Hydroxyalprazolam [extracellular space] | several | - | - | -
ALPZ_AOH_GLCt: transport of D-Glucuronate Alpha-Hydroxyalprazolam Glucuronide | Alpha-Hydroxyalprazolam Glucuronide [extracellular space] => Alpha-Hydroxyalprazolam Glucuronide [cytosol] | several | - | 679193.4.1753_58.peg | -
ALPZ_AOHte: beta-glucuronidase reaction product export Alpha-Hydroxyalprazolam | Alpha-Hydroxyalprazolam [cytosol] => Alpha-Hydroxyalprazolam [extracellular space] | several | - | - | -
AM14_GLCt: transport of D-Glucuronate Desmethylalfentanil Glucuronide (AM14 Glucuronide) | Desmethylalfentanil Glucuronide (AM14 Glucuronide) [extracellular space] => Desmethylalfentanil Glucuronide (AM14 Glucuronide) [cytosol] | several | - | 679193.4.1753_58.peg | -
AM14te: beta-glucuronidase reaction product export Desmethylalfentanil (AM14) | Desmethylalfentanil (AM14) [cytosol] => Desmethylalfentanil (AM14) [extracellular space] | several | - | - | -
AM1CCSte: beta-glucuronidase reaction product export AM1c (cyclosporine) | AM1c (cyclosporine) [cytosol] => AM1c (cyclosporine) [extracellular space] | several | - | - | -
AM1CGLCt: transport of D-Glucuronate AM1c-glucuronide (cyclosporine) | AM1c-glucuronide (cyclosporine) [extracellular space] => AM1c-glucuronide (cyclosporine) [cytosol] | several | - | 679193.4.1753_58.peg | -
AM5_GLCt: transport of D-Glucuronate N-(4-Hydroxyphenyl)Propanamide Glucuronide (AM5 Glucuronide) | N-(4-Hydroxyphenyl)Propanamide Glucuronide (AM5 Glucuronide) [extracellular space] => N-(4-Hydroxyphenyl)Propanamide Glucuronide (AM5 Glucuronide) [cytosol] | several | - | 679193.4.1753_58.peg | -
AM5te: beta-glucuronidase reaction product export N-(4-Hydroxyphenyl)Propanamide (AM5) | N-(4-Hydroxyphenyl)Propanamide (AM5) [cytosol] => N-(4-Hydroxyphenyl)Propanamide (AM5) [extracellular space] | several | - | - | -
AM6_GLCt: transport of D-Glucuronate Desmethylnoralfentanil Glucuronide (AM6 Glucuronide) | Desmethylnoralfentanil Glucuronide (AM6 Glucuronide) [extracellular space] => Desmethylnoralfentanil Glucuronide (AM6 Glucuronide) [cytosol] | several | - | 679193.4.1753_58.peg | -
AM6te: beta-glucuronidase reaction product export Desmethylnoralfentanil (AM6) | Desmethylnoralfentanil (AM6) [cytosol] => Desmethylnoralfentanil (AM6) [extracellular space] | several | - | - | -
AMIO_C_GLCt: transport of D-Glucuronate Carboxylamiodarone Glucuronide (M19) | Carboxylamiodarone Glucuronide (M19) [extracellular space] => Carboxylamiodarone Glucuronide (M19) [cytosol] | several | - | 679193.4.1753_58.peg | -
AMIO_Cte: beta-glucuronidase reaction product export Carboxylamiodarone (M12) | Carboxylamiodarone (M12) [cytosol] => Carboxylamiodarone (M12) [extracellular space] | several | - | - | -
AMIO_GLCt: transport of D-Glucuronate Amiodarone Glucuronide (M16) | Amiodarone Glucuronide (M16) [extracellular space] => Amiodarone Glucuronide (M16) [cytosol] | several | - | 679193.4.1753_58.peg | -
AMIOte: beta-glucuronidase reaction product export Amiodarone | Amiodarone [cytosol] => Amiodarone [extracellular space] | several | - | - | -
AMNTD_M6_GLCt: transport of D-Glucuronate Amantadine M6 Glucuronide | Amantadine M6 Glucuronide [extracellular space] => Amantadine M6 Glucuronide [cytosol] | several | - | 679193.4.1753_58.peg | -
AMNTD_M6te: beta-glucuronidase reaction product export Oxidation Product Of M3 M6 | Oxidation Product Of M3 M6 [cytosol] => Oxidation Product Of M3 M6 [extracellular space] | several | - | - | -
AMN_B_GLY_GLCt: transport of D-Glucuronate 4-Aminobenzoylglycine Glucuronide | 4-Aminobenzoylglycine Glucuronide [extracellular space] => 4-Aminobenzoylglycine Glucuronide [cytosol] | several | - | 679193.4.1753_58.peg | -
AMN_B_GLYte: beta-glucuronidase reaction product export 4-Aminobenzoylglycine | 4-Aminobenzoylglycine [cytosol] => 4-Aminobenzoylglycine [extracellular space] | several | - | - | -
ARBTpts: arbutin transport via PEP:Pyr PTS | Arbutin [extracellular space] + Phosphoenolpyruvate [cytosol] => Arbutin 6-phosphate [cytosol] + Pyruvate [cytosol] | several | - | HMPREF9205_RS07625 and HMPREF9205_RS07625 and HMPREF9205_RS07625 and HMPREF9205_RS00870 and unknown gene | -
ARB_Dabc: L-arabinose transport via ABC system | D-Arabinose [extracellular space] + ATP [cytosol] + H2O [cytosol] => ADP [cytosol] + D-Arabinose [cytosol] + H+ [cytosol] + phosphate [cytosol] | several | - | - | -
ASNt2r: L-asparagine reversible transport via proton symport | L-asparagine [extracellular space] + H+ [extracellular space] <=> L-asparagine [cytosol] + H+ [cytosol] | several | - | - | -
ATVACIDte: beta-glucuronidase reaction product export atorvastatin-acid | atorvastatin-acid [cytosol] => atorvastatin-acid [extracellular space] | several | - | - | -
ATVACYLGLUCt: transport of D-Glucuronate atorvastatin-acyl-glucuronide / G2 | atorvastatin-acyl-glucuronide / G2 [extracellular space] => atorvastatin-acyl-glucuronide / G2 [cytosol] | several | - | 679193.4.1753_58.peg | -
ATVETHGLUCt: transport of D-Glucuronate atorvastatin-ether-glucuronide -G1 | atorvastatin-ether-glucuronide -G1 [extracellular space] => atorvastatin-ether-glucuronide -G1 [cytosol] | several | - | 679193.4.1753_58.peg | -
ATVLACGLUCt: transport of D-Glucuronate atorvastatin-lactone-ether-glucuronide / G3 | atorvastatin-lactone-ether-glucuronide / G3 [extracellular space] => atorvastatin-lactone-ether-glucuronide / G3 [cytosol] | several | - | 679193.4.1753_58.peg | -
ATVLACte: beta-glucuronidase reaction product export atorvastatin-lactone | atorvastatin-lactone [cytosol] => atorvastatin-lactone [extracellular space] | several | - | - | -
BHPM_GLCt: transport of D-Glucuronate Bis-(P-Hydroxy-Phenyl)-Pyridyl-2-Methane Glucuronide | Bis-(P-Hydroxy-Phenyl)-Pyridyl-2-Methane Glucuronide [extracellular space] => Bis-(P-Hydroxy-Phenyl)-Pyridyl-2-Methane Glucuronide [cytosol] | several | - | 679193.4.1753_58.peg | -
BHPMte: beta-glucuronidase reaction product export (Bis-(P-Hydroxyphenyl)-Pyridyl-2-Methane | (Bis-(P-Hydroxyphenyl)-Pyridyl-2-Methane [cytosol] => (Bis-(P-Hydroxyphenyl)-Pyridyl-2-Methane [extracellular space] | several | - | - | -
BILR_355te: beta-glucuronidase reaction product export BILR 355 | BILR 355 [cytosol] => BILR 355 [extracellular space] | several | - | - | -
BILR_M10t: transport of D-Glucuronate BILR M10 | BILR M10 [extracellular space] => BILR M10 [cytosol] | several | - | 679193.4.1753_58.peg | -
BILR_M12t: transport of D-Glucuronate BILR M12 | BILR M12 [extracellular space] => BILR M12 [cytosol] | several | - | 679193.4.1753_58.peg | -
BILR_M14te: beta-glucuronidase reaction product export BILR M14 | BILR M14 [cytosol] => BILR M14 [extracellular space] | several | - | - | -
BILR_M15t: transport of D-Glucuronate BILR M15 | BILR M15 [extracellular space] => BILR M15 [cytosol] | several | - | 679193.4.1753_58.peg | -
BILR_M16t: transport of D-Glucuronate BILR M16 | BILR M16 [extracellular space] => BILR M16 [cytosol] | several | - | 679193.4.1753_58.peg | -
BILR_M7te: beta-glucuronidase reaction product export BILR M7 | BILR M7 [cytosol] => BILR M7 [extracellular space] | several | - | - | -
BSN_GLCt: transport of D-Glucuronate Bosentan Glucuronide | Bosentan Glucuronide [extracellular space] => Bosentan Glucuronide [cytosol] | several | - | 679193.4.1753_58.peg | -
BSNte: beta-glucuronidase reaction product export Bosentan | Bosentan [cytosol] => Bosentan [extracellular space] | several | - | - | -
BTNabc: Biotin transport via ABC system | ATP [cytosol] + Biotin [extracellular space] + H2O [cytosol] => ADP [cytosol] + Biotin [cytosol] + H+ [cytosol] + phosphate [cytosol] | several | - | 679193.4.946_17.peg or 679193.4.947_18.peg | -
BZ_GLCt: transport of D-Glucuronate Benzoic acid glucuronide | Benzoic Acid Glucuronide [extracellular space] => Benzoic Acid Glucuronide [cytosol] | several | - | 679193.4.1753_58.peg | -
BZte: beta-glucuronidase reaction product export Benzoate | benzoate [cytosol] => benzoate [extracellular space] | several | - | - | -
CARIBUPGLU_St: Transport of D-Glucuronate (in),S-carboxy ibuprofen glucuronide | S-carboxy ibuprofen glucuronide [extracellular space] => S-carboxy ibuprofen glucuronide [cytosol] | several | - | 679193.4.1753_58.peg | -
CARIBUP_Ste: beta-glucuronidase reaction product export,S-carboxy ibuprofen | S-carboxy ibuprofen [cytosol] => S-carboxy ibuprofen [extracellular space] | several | - | - | -
CAt4i: Calcium transport via proton antiport, irreversible | calcium(2+) [extracellular space] + H+ [cytosol] => calcium(2+) [cytosol] + H+ [extracellular space] | several | - | - | -
CBL1abc: Cob(1)alamin transport via ABC system | ATP [cytosol] + Cob(I)alamin [extracellular space] + H2O [cytosol] => ADP [cytosol] + Cob(I)alamin [cytosol] + H+ [cytosol] + phosphate [cytosol] | several | 3.6.3.33 | HMPREF9205_RS03415 and unknown gene and HMPREF9205_RS03410 and unknown gene | -
CBL2abc: Cob(II)alamin transport via ABC system | ATP [cytosol] + Cob(II)alamin [extracellular space] + H2O [cytosol] => ADP [cytosol] + Cob(II)alamin [cytosol] + H+ [cytosol] + phosphate [cytosol] | several | - | HMPREF9205_RS03415 and unknown gene and HMPREF9205_RS03410 | -
CBZ_GLCt: transport of D-Glucuronate Carbamazepine Glucuronide | Carbamazepine Glucuronide [extracellular space] => Carbamazepine Glucuronide [cytosol] | several | - | 679193.4.1753_58.peg | -
CBZte: beta-glucuronidase reaction product export Carbamazepine | Carbamazepine [cytosol] => Carbamazepine [extracellular space] | several | - | - | -
CD2abc1: cadmium transport out via ABC system | ATP [cytosol] + Cadmium [cytosol] + H2O [cytosol] => ADP [cytosol] + Cadmium [extracellular space] + H+ [cytosol] + phosphate [cytosol] | several | 3.6.3.3, 3.6.3.46 | HMPREF9205_RS02485 or HMPREF9205_RS09450 | -
CD2t6r: cadmium transport out via antiport, reversible | Cadmium [cytosol] + H+ [extracellular space] + potassium [extracellular space] <=> Cadmium [extracellular space] + H+ [cytosol] + potassium [cytosol] | several | - | HMPREF9205_RS07055 | -
Kt1r: potassium transport via uniport reversible (facilitated diffusion) | potassium [extracellular space] <=> potassium [cytosol] | several | - | - | -
Kt3: potassium proton antiporter irreversible | H+ [extracellular space] + potassium [cytosol] => H+ [cytosol] + potassium [extracellular space] | several | - | HMPREF9205_RS07870 or HMPREF9205_RS07875 | -
HKt: H+/K+ Gastric/Non-Gastric P-ATPase And ABC ATPase | ATP [cytosol] + H2O [cytosol] + potassium [extracellular space] => ADP [cytosol] + H+ [extracellular space] + potassium [cytosol] + phosphate [cytosol] | several | 3.6.3.10, 3.6.3.12 | HMPREF9205_RS03455 or HMPREF9205_RS03450 or HMPREF9205_RS03460 | -
ZN2t4: Zinc transport out via antiport | H+ [extracellular space] + potassium [extracellular space] + Zinc [cytosol] <=> H+ [cytosol] + potassium [cytosol] + Zinc [extracellular space] | several | - | HMPREF9205_RS07055 | -
ZNabc: zinc transport via ABC system | ATP [cytosol] + H2O [cytosol] + Zinc [extracellular space] => ADP [cytosol] + H+ [cytosol] + phosphate [cytosol] + Zinc [cytosol] | several | 3.6.3.5 | HMPREF9205_RS09755 and (HMPREF9205_RS04535 or HMPREF9205_RS09745) and (HMPREF9205_RS09760 or HMPREF9205_RS04525) | -
CD6168_GLCt: transport of D-Glucuronate CD6168 Glucuronide | CD6168 Glucuronide [extracellular space] => CD6168 Glucuronide [cytosol] | several | - | 679193.4.1753_58.peg | -
CD6168te: beta-glucuronidase reaction product export CD6168 | CD6168 [cytosol] => CD6168 [extracellular space] | several | - | - | -
CELBpts: cellobiose transport via PEPPyr PTS | cellobiose [extracellular space] + Phosphoenolpyruvate [cytosol] => 6-Phospho-beta-D-glucosyl-(1,4)-D-glucose [cytosol] + Pyruvate [cytosol] | several | - | HMPREF9205_RS07450 and HMPREF9205_RS07445 | -
CGLYabc: L-cysteinylglycine transport via ABC system | ATP [cytosol] + L-cysteinylglycine [extracellular space] + H2O [cytosol] => ADP [cytosol] + L-cysteinylglycine [cytosol] + H+ [cytosol] + phosphate [cytosol] | several | - | HMPREF9205_RS02065 or (HMPREF9205_RS02060 or HMPREF9205_RS06850) or HMPREF9205_RS04730 or HMPREF9205_RS02045 | -
CHLPHNCL_GLCt: transport of D-Glucuronate Chloramphenicol 3-Glucuronide | Chloramphenicol 3-Glucuronide [extracellular space] => Chloramphenicol 3-Glucuronide [cytosol] | several | - | 679193.4.1753_58.peg | -
CHLPHNCLte: beta-glucuronidase reaction product export Chloramphenicol | Chloramphenicol [cytosol] => Chloramphenicol [extracellular space] | several | - | - | -
CLCXB_C_GLCt: transport of D-Glucuronate Carboxycelecoxib Glucuronide | Carboxycelecoxib Glucuronide [extracellular space] => Carboxycelecoxib Glucuronide [cytosol] | several | - | 679193.4.1753_58.peg | -
CLCXB_Cte: beta-glucuronidase reaction product export Carboxycelecoxib | Carboxycelecoxib [cytosol] => Carboxycelecoxib [extracellular space] | several | - | - | -
CLCXB_GLCt: transport of D-Glucuronate Celecoxib Glucuronide | Celecoxib Glucuronide [extracellular space] => Celecoxib Glucuronide [cytosol] | several | - | 679193.4.1753_58.peg | -
CLCXBte: beta-glucuronidase reaction product export Celecoxib | Celecoxib [cytosol] => Celecoxib [extracellular space] | several | - | - | -
CLOBI_Cte: beta-glucuronidase reaction product export Clopidogrel Carboxylic Acid | Clopidogrel Carboxylic Acid [cytosol] => Clopidogrel Carboxylic Acid [extracellular space] | several | - | - | -
CLOBI_GLCt: transport of D-Glucuronate Clopidogrel Acyl-Beta-D-Glucuronide | Clopidogrel Acyl-Beta-D-Glucuronide [extracellular space] => Clopidogrel Acyl-Beta-D-Glucuronide [cytosol] | several | - | 679193.4.1753_58.peg | -
CO2t: CO2 Transporter via Diffusion | CO2 [extracellular space] <=> CO2 [cytosol] | several | - | - | -
COBALTt5: cobalt transport in/out via permease (no H+) | Co2+ [cytosol] <=> Co2+ [extracellular space] | several | - | HMPREF9205_RS0111080 | -
CRVSM1te: beta-glucuronidase reaction product export cerivastatin-M1 | cerivastatin-M1 [cytosol] => cerivastatin-M1 [extracellular space] | several | - | - | -
CRVSM23te: beta-glucuronidase reaction product export cerivastatin-M23 | cerivastatin-M23 [cytosol] => cerivastatin-M23 [extracellular space] | several | - | - | -
CSNt6: cytosine transport inout via proton symporter | cytosine [extracellular space] + H+ [extracellular space] <=> cytosine [cytosol] + H+ [cytosol] | several | - | (WP_002519728.1 and unknown gene) or (HMPREF9205_RS0110620 or HMPREF9205_RS02330) | -